699034.5 (emmamglass/PATHGENN): Taurine and hypotaurine metabolism
Organism: Clostridioides difficile BI1
3 reactions and 6 genes.
The model file names no subsystems; reactions are grouped by the subsystem or pathway that their identifiers have in BiGG, VMH, KEGG or MetaCyc, so a group may be only a fragment of its pathway.
Identifiers like hpaz:K756_11830 are KEGG genes, often of other species, which seem to stand in for this genome's matching genes.

- Taurine + (5-L-Glutamyl)-peptide <-> 5-Glutamyl-taurine + Peptide in the cytosol. (5-L-Glutamyl)-Peptide:Taurine 5-Glutamyltransferase (EC 2.3.2.2), encoded by hpaz:K756_11830 or cdf:CD630_15340.
- ATP + Acetate <-> Acetylphosphate + ADP in the cytosol. Acetate Kinase (Ec:2.7.2.1) (EC 2.7.2.15), encoded by cdf:CD630_11750.
- Phosphate + Acetyl-CoA <-> CoA + Acetylphosphate in the cytosol. Acetyl-Coa:Phosphate Acetyltransferase (EC 2.3.1.8), encoded by pdc:CDIF630_02124 or rtg:NCTC13098_06494 or cdc:CD196_2524.

Genes: hpaz:K756_11830, cdf:CD630_15340, cdf:CD630_11750, pdc:CDIF630_02124, rtg:NCTC13098_06494, cdc:CD196_2524